Cardiolipin Biosynthesis CL(15:0/i-16:0/20:0/i-22:0) (SMP0279580)

Organism: Mus musculus
Category: Metabolite Pathway / Metabolic

Summary
Cardiolipin (CL) is an important component of the inner mitochondrial membrane where it constitutes about 20% of the total lipid composition. It is essential for the optimal function of numerous enzymes that are involved in mitochondrial energy metabolism (Wikipedia). Cardiolipin biosynthesis occurs mainly in the mitochondria, but there also exists an alternative synthesis route for CDP-diacylglycerol that takes place in the endoplasmic reticulum. This second route may supplement this pathway. All membrane-localized enzymes are coloured dark green in the image. First, dihydroxyacetone phosphate (or glycerone phosphate) from glycolysis is used by the cytosolic enzyme glycerol-3-phosphate dehydrogenase [NAD(+)] to synthesize sn-glycerol 3-phosphate. Second, the mitochondrial outer membrane enzyme glycerol-3-phosphate acyltransferase esterifies an acyl-group to the sn-1 position of sn-glycerol 3-phosphate to form 1-acyl-sn-glycerol 3-phosphate (lysophosphatidic acid or LPA). Third, the enzyme 1-acyl-sn-glycerol-3-phosphate acyltransferase converts LPA into phosphatidic acid (PA or 1,2-diacyl-sn-glycerol 3-phosphate) by esterifying an acyl-group to the sn-2 position of the glycerol backbone. PA is then transferred to the inner mitochondrial membrane to continue cardiolipin synthesis. Fourth, magnesium-dependent phosphatidate cytidylyltransferase catalyzes the conversion of PA into CDP-diacylglycerol. Fifth, CDP-diacylglycerol--glycerol-3-phosphate 3-phosphatidyltransferase synthesizes phosphatidylglycerophosphate (PGP). Sixth, phosphatidylglycerophosphatase and protein-tyrosine phosphatase dephosphorylates PGP to form phosphatidylglycerol (PG). Last, cardiolipin synthase catalyzes the synthesis of cardiolipin by transferring a phosphatidyl group from a second CDP-diacylglycerol to PG. It requires a divalent metal cation cofactor.

References
PMID 3027100, PMID 3755721, PMID 3015943, PMID 1721057, PMID 16682971, PMID 16141072